Pathway: Metabolic pathways - Sphingopyxis granuli (part 4 of 8)
KEGG pathway sgi01100
Organism: Sphingopyxis granuli (Prokaryotes > Bacteria > Alphaproteobacteria > Sphingopyxis)
The steps and any description are KEGG's general ones. This genome's genes are matched to them by orthology.

3-Hydroxypropionate bi-cycle (module M00376, partly present):
Step 8: (S)-Methylmalonyl-CoA <=> (R)-Methylmalonyl-CoA. Reaction R02765 (mce), as in step 2 of module M00741.
Step 9: (R)-Methylmalonyl-CoA <=> Succinyl-CoA. Reaction R00833 (mutB), as in step 3 of module M00741.
Step 10: Succinyl-CoA <=> Succinate. Reaction R00406. No gene is listed for this step.
Step 11: Succinate <=> Fumarate. Reaction R02164 (sdhA, sdhB, sdhC, sdhD), as in step 8 of module M00009.
Step 12: Fumarate <=> (S)-Malate. Reaction R01082 (fumA, fumC), as in step 9 of module M00009.
Step 13: (S)-Malate <=> L-Malyl-CoA. Reaction R00406. No gene is listed for this step.
Step 14: L-Malyl-CoA <=> Acetyl-CoA + Glyoxylate. Reaction R00473. No gene is listed for this step.
Step 15: From the product of step 6: Propanoyl-CoA <=> L-erythro-3-Methylmalyl-CoA. Reaction R00934. No gene is listed for this step.
Step 16: L-erythro-3-Methylmalyl-CoA <=> 2-Methylfumaryl-CoA. Reaction R05076. No gene is listed for this step.
Step 17: 2-Methylfumaryl-CoA <=> 3-Methylfumaryl-CoA (R09283, EC 5.4.1.3). Catalysed by 2-methylfumaryl-CoA isomerase: SGRAN_3008.
Step 18: 3-Methylfumaryl-CoA <=> (3S)-Citramalyl-CoA. 3-Methylfumaryl-CoA + H2O <=> (3S)-Citramalyl-CoA (R09282, EC 4.2.1.153). Catalysed by 3-methylfumaryl-CoA hydratase: SGRAN_3004.
Step 19: (3S)-Citramalyl-CoA <=> Acetyl-CoA + Pyruvate. Reaction R00237. No gene is listed for this step.

Pentose phosphate pathway (Pentose phosphate cycle) (module M00004, partly present):
Step 1: beta-D-Glucose 6-phosphate <=> D-Glucono-1,5-lactone 6-phosphate. beta-D-Glucose 6-phosphate + NADP+ <=> D-Glucono-1,5-lactone 6-phosphate + NADPH + H+ (R02736, EC 1.1.1.363, 1.1.1.49). Catalysed by glucose-6-phosphate 1-dehydrogenase: zwf (SGRAN_3545). Alternatively: beta-D-Glucose 6-phosphate + NAD+ <=> D-Glucono-1,5-lactone 6-phosphate + NADH + H+ (R10907, EC 1.1.1.363). Catalysed by glucose-6-phosphate 1-dehydrogenase: zwf.
Step 2: D-Glucono-1,5-lactone 6-phosphate <=> 6-Phospho-D-gluconate. Reaction R02035. No gene is listed for this step.
Step 3: 6-Phospho-D-gluconate <=> D-Ribulose 5-phosphate. Reaction R01528 or R10221. No gene is listed for this step.
Step 4: D-Ribulose 5-phosphate <=> D-Xylulose 5-phosphate. Reaction R01529 (rpe), as in step 4 of module M00007.
Step 5: From the product of step 3: D-Ribulose 5-phosphate <=> D-Ribose 5-phosphate. Reaction R01056 (rpiB), as in step 5 of module M00007.
Step 6: D-Ribose 5-phosphate + D-Xylulose 5-phosphate <=> Sedoheptulose 7-phosphate + D-Glyceraldehyde 3-phosphate. Reaction R01641 (tktB, tkt1, tkt), as in step 3 of module M00007.
Step 7: Sedoheptulose 7-phosphate + D-Glyceraldehyde 3-phosphate <=> D-Erythrose 4-phosphate + D-Fructose 6-phosphate. Reaction R08575 (tal), as in step 2 of module M00007.
Step 8: D-Erythrose 4-phosphate + D-Xylulose 5-phosphate <=> D-Fructose 6-phosphate + D-Glyceraldehyde 3-phosphate. Reaction R01067 (tktB, tkt1, tkt), as in step 1 of module M00007.
Step 9: D-Fructose 6-phosphate <=> alpha-D-Glucose 6-phosphate. Reaction R13199 (pgi), as in step 2 of module M00001.
Step 10: alpha-D-Glucose 6-phosphate <=> beta-D-Glucose 6-phosphate (R02739, EC 5.3.1.9). Catalysed by glucose-6-phosphate isomerase: pgi.

Riboflavin biosynthesis, plants and bacteria, GTP => riboflavin/FMN/FAD (module M00125, partly present):
Step 1: GTP <=> 2,5-Diamino-6-(5-phospho-D-ribosylamino)pyrimidin-4(3H)-one. GTP + 4 H2O <=> Formate + 2,5-Diamino-6-(5-phospho-D-ribosylamino)pyrimidin-4(3H)-one + 2 Orthophosphate (R00425, EC 3.5.4.25). Catalysed by GTP cyclohydrolase II: ribA (SGRAN_3894); 3,4-dihydroxy 2-butanone 4-phosphate synthase / GTP cyclohydrolase II: ribB (SGRAN_0376), ribB2 (SGRAN_3244).
Step 2: 2,5-Diamino-6-(5-phospho-D-ribosylamino)pyrimidin-4(3H)-one <=> 5-Amino-6-(5'-phosphoribosylamino)uracil. 2,5-Diamino-6-(5-phospho-D-ribosylamino)pyrimidin-4(3H)-one + H2O <=> 5-Amino-6-(5'-phosphoribosylamino)uracil + Ammonia (R03459, EC 3.5.4.26). Catalysed by diaminohydroxyphosphoribosylaminopyrimidine deaminase / 5-amino-6-(5-phosphoribosylamino)uracil reductase: ribD (SGRAN_0365).
Step 3: 5-Amino-6-(5'-phosphoribosylamino)uracil <=> 5-Amino-6-(5'-phospho-D-ribitylamino)uracil. 5-Amino-6-(5'-phospho-D-ribitylamino)uracil + NADP+ <=> 5-Amino-6-(5'-phosphoribosylamino)uracil + NADPH + H+ (R03458, EC 1.1.1.193). Catalysed by diaminohydroxyphosphoribosylaminopyrimidine deaminase / 5-amino-6-(5-phosphoribosylamino)uracil reductase: ribD.
Step 4: 5-Amino-6-(5'-phospho-D-ribitylamino)uracil <=> 5-Amino-6-(1-D-ribitylamino)uracil. Reaction R07280. No gene is listed for this step.
Step 5: New starting compound: D-Ribulose 5-phosphate <=> L-3,4-Dihydroxybutan-2-one 4-phosphate. D-Ribulose 5-phosphate <=> L-3,4-Dihydroxybutan-2-one 4-phosphate + Formate (R07281, EC 4.1.99.12). Catalysed by 3,4-dihydroxy 2-butanone 4-phosphate synthase / GTP cyclohydrolase II: ribB, ribB2.
Step 6: 5-Amino-6-(1-D-ribitylamino)uracil + L-3,4-Dihydroxybutan-2-one 4-phosphate <=> 6,7-Dimethyl-8-(D-ribityl)lumazine. 5-Amino-6-(1-D-ribitylamino)uracil + L-3,4-Dihydroxybutan-2-one 4-phosphate <=> 6,7-Dimethyl-8-(D-ribityl)lumazine + 2 H2O + Orthophosphate (R04457, EC 2.5.1.78). Catalysed by 6,7-dimethyl-8-ribityllumazine synthase: ribH (SGRAN_0375).
Step 7: 6,7-Dimethyl-8-(D-ribityl)lumazine <=> Riboflavin. 2 6,7-Dimethyl-8-(D-ribityl)lumazine <=> Riboflavin + 5-Amino-6-(1-D-ribitylamino)uracil (R00066, EC 2.5.1.9). Catalysed by riboflavin synthase: ribE (SGRAN_0366).
Step 8: Riboflavin <=> FMN. ATP + Riboflavin <=> ADP + FMN (R00549, EC 2.7.1.26). Catalysed by riboflavin kinase / FMN adenylyltransferase: ribF (SGRAN_3907).
Step 9: FMN <=> FAD. ATP + FMN <=> Diphosphate + FAD (R00161, EC 2.7.7.2). Catalysed by riboflavin kinase / FMN adenylyltransferase: ribF.

Leucine degradation, leucine => acetoacetate + acetyl-CoA (module M00036, partly present):
Step 1: L-Leucine <=> 4-Methyl-2-oxopentanoate. L-Leucine + 2-Oxoglutarate <=> 4-Methyl-2-oxopentanoate + L-Glutamate (R01090, EC 2.6.1.42). Catalysed by branched-chain amino acid aminotransferase: ilvE, ilvE2.
Step 2: 4-Methyl-2-oxopentanoate + Enzyme N6-(lipoyl)lysine => [Dihydrolipoyllysine-residue (2-methylpropanoyl)transferase] S-(3-methylbutanoyl)dihydrolipoyllysine. 4-Methyl-2-oxopentanoate + Thiamin diphosphate <=> 3-Methyl-1-hydroxybutyl-ThPP + CO2 (R07601, EC 1.2.4.4). Catalysed by 2-oxoisovalerate dehydrogenase E1 component subunit alpha: bkdA1 (SGRAN_2143); 2-oxoisovalerate dehydrogenase E1 component subunit beta: pdhB (SGRAN_2144); 2-oxoisovalerate dehydrogenase E1 component: mfs (SGRAN_0415). Then: 3-Methyl-1-hydroxybutyl-ThPP + Enzyme N6-(lipoyl)lysine <=> [Dihydrolipoyllysine-residue (2-methylpropanoyl)transferase] S-(3-methylbutanoyl)dihydrolipoyllysine + Thiamin diphosphate (R07602, EC 1.2.4.4). Catalysed by 2-oxoisovalerate dehydrogenase E1 component subunit alpha: bkdA1; 2-oxoisovalerate dehydrogenase E1 component subunit beta: pdhB; 2-oxoisovalerate dehydrogenase E1 component: mfs.
Step 3: [Dihydrolipoyllysine-residue (2-methylpropanoyl)transferase] S-(3-methylbutanoyl)dihydrolipoyllysine <=> 3-Methylbutanoyl-CoA + Enzyme N6-(dihydrolipoyl)lysine. 3-Methylbutanoyl-CoA + Enzyme N6-(dihydrolipoyl)lysine <=> CoA + [Dihydrolipoyllysine-residue (2-methylpropanoyl)transferase] S-(3-methylbutanoyl)dihydrolipoyllysine (R04097, EC 2.3.1.168). Catalysed by 2-oxoisovalerate dehydrogenase E2 component (dihydrolipoyl transacylase): bkdB (SGRAN_2145).
Step 4: Enzyme N6-(dihydrolipoyl)lysine <=> Enzyme N6-(lipoyl)lysine. Reaction R07618 (lpd, lpd2), as in step 6 of module M00009.
Step 5: From the product of step 3: 3-Methylbutanoyl-CoA <=> 3-Methylcrotonyl-CoA. 3-Methylbutanoyl-CoA + FAD <=> 3-Methylcrotonyl-CoA + FADH2 (R04095, EC 1.3.8.4, 1.3.8.7). Catalysed by acyl-CoA dehydrogenase: fadE, acd, SGRAN_1073, fadE1.2, SGRAN_2990, acd12, fadE.3, SGRAN_4065; isovaleryl-CoA dehydrogenase: ivd (SGRAN_0505), ivd2 (SGRAN_1041), ivd3 (SGRAN_2312).
Step 6: 3-Methylcrotonyl-CoA <=> 3-Methylglutaconyl-CoA. ATP + 3-Methylcrotonyl-CoA + HCO3- <=> ADP + Orthophosphate + 3-Methylglutaconyl-CoA (R04138, EC 6.4.1.4). Catalysed by 3-methylcrotonyl-CoA carboxylase alpha subunit: accC3 (SGRAN_2317); 3-methylcrotonyl-CoA carboxylase beta subunit: mccC (SGRAN_0494), mccA (SGRAN_2316).
Step 7: 3-Methylglutaconyl-CoA <=> (S)-3-Hydroxy-3-methylglutaryl-CoA. Reaction R02085. No gene is listed for this step.
Step 8: (S)-3-Hydroxy-3-methylglutaryl-CoA <=> Acetoacetate. (S)-3-Hydroxy-3-methylglutaryl-CoA <=> Acetyl-CoA + Acetoacetate (R01360, EC 4.1.3.4). Catalysed by hydroxymethylglutaryl-CoA lyase: yngG (SGRAN_0442).

Ethylmalonyl pathway (module M00373, partly present):
Step 1: Acetyl-CoA <=> Acetoacetyl-CoA. Reaction R00238 (fadA2, fadA3, fadA4, phbA, phbA2, SGRAN_3645, fadA, pcaF, fadA5, fadA6), as in step 28 of module M00087.
Step 2: Acetoacetyl-CoA <=> (R)-3-Hydroxybutanoyl-CoA. (R)-3-Hydroxybutanoyl-CoA + NADP+ <=> Acetoacetyl-CoA + NADPH + H+ (R01977, EC 1.1.1.36). Catalysed by acetoacetyl-CoA reductase: fabG9 (SGRAN_3755).
Step 3: (R)-3-Hydroxybutanoyl-CoA <=> Crotonoyl-CoA. Reaction R03027. No gene is listed for this step.
Step 4: Crotonoyl-CoA <=> (2S)-Ethylmalonyl-CoA. Reaction R09291. No gene is listed for this step.
Step 5: (2S)-Ethylmalonyl-CoA <=> (2R)-Ethylmalonyl-CoA (R09979, EC 5.1.99.1). Catalysed by methylmalonyl-CoA/ethylmalonyl-CoA epimerase: mce.
Step 6: (2R)-Ethylmalonyl-CoA <=> (2S)-Methylsuccinyl-CoA. Reaction R09292. No gene is listed for this step.
Step 7: (2S)-Methylsuccinyl-CoA <=> 2-Methylfumaryl-CoA. (2S)-Methylsuccinyl-CoA + Electron-transferring flavoprotein <=> 2-Methylfumaryl-CoA + Reduced electron-transferring flavoprotein (R09293, EC 1.3.8.12). Catalysed by (2S)-methylsuccinyl-CoA dehydrogenase: ibd2 (SGRAN_3010).
Step 8: 2-Methylfumaryl-CoA <=> L-erythro-3-Methylmalyl-CoA. Reaction R05076. No gene is listed for this step.
Step 9: L-erythro-3-Methylmalyl-CoA <=> Propanoyl-CoA + Glyoxylate. Reaction R00934. No gene is listed for this step.
Step 10: Glyoxylate <=> L-Malyl-CoA. Reaction R00473. No gene is listed for this step.
Step 11: L-Malyl-CoA <=> (S)-Malate. Reaction R10612 (mcl2), as in step 5 of module M00012.
Step 12: From the product of step 9: Propanoyl-CoA <=> (S)-Methylmalonyl-CoA. Reaction R01859 (accC2, pccB, accC), as in step 1 of module M00741.
Step 13: (S)-Methylmalonyl-CoA <=> (R)-Methylmalonyl-CoA. Reaction R02765 (mce), as in step 2 of module M00741.
Step 14: (R)-Methylmalonyl-CoA <=> Succinyl-CoA. Reaction R00833 (mutB), as in step 3 of module M00741.

Heme biosynthesis, plants and bacteria, glutamate => heme (module M00121, partly present):
Step 1: L-Glutamate <=> L-Glutamyl-tRNA(Glu). tRNA(Glu) + L-Glutamate + ATP <=> L-Glutamyl-tRNA(Glu) + Diphosphate + AMP (R05578, EC 6.1.1.17). Catalysed by glutamyl-tRNA synthetase: gltX2 (SGRAN_0340), gltX1 (SGRAN_1942).
Step 2: L-Glutamyl-tRNA(Glu) <=> (S)-4-Amino-5-oxopentanoate. Reaction R04109. No gene is listed for this step.
Step 3: (S)-4-Amino-5-oxopentanoate <=> 5-Aminolevulinate. Reaction R02272. No gene is listed for this step.
Step 4: 5-Aminolevulinate <=> Porphobilinogen. 2 5-Aminolevulinate <=> Porphobilinogen + 2 H2O (R00036, EC 4.2.1.24). Catalysed by porphobilinogen synthase: hemB (SGRAN_0833).
Step 5: Porphobilinogen <=> Hydroxymethylbilane. 4 Porphobilinogen + H2O <=> Hydroxymethylbilane + 4 Ammonia (R00084, EC 2.5.1.61). Catalysed by hydroxymethylbilane synthase: hemC (SGRAN_0240).
Step 6: Hydroxymethylbilane <=> Uroporphyrinogen III. Hydroxymethylbilane <=> Uroporphyrinogen III + H2O (R03165, EC 4.2.1.75). Catalysed by uroporphyrinogen-III synthase: SGRAN_0239.
Step 7: Uroporphyrinogen III <=> Coproporphyrinogen III. Uroporphyrinogen III <=> Coproporphyrinogen III + 4 CO2 (R03197, EC 4.1.1.37). Catalysed by uroporphyrinogen decarboxylase: hemE (SGRAN_0274).
Step 8: Coproporphyrinogen III <=> Protoporphyrinogen IX. Coproporphyrinogen III + Oxygen <=> Protoporphyrinogen IX + 2 CO2 + 2 H2O (R03220, EC 1.3.3.3). Catalysed by coproporphyrinogen III oxidase: hemF (SGRAN_2125). Alternatively: Coproporphyrinogen III + 2 S-Adenosyl-L-methionine <=> Protoporphyrinogen IX + 2 CO2 + 2 L-Methionine + 2 5'-Deoxyadenosine (R06895, EC 1.3.98.3). Catalysed by oxygen-independent coproporphyrinogen III oxidase: hemN2 (SGRAN_2458).
Step 9: Protoporphyrinogen IX <=> Protoporphyrin. Reaction R03222 or R09489 or R12605. No gene is listed for this step.
Step 10: Protoporphyrin <=> Heme. Protoporphyrin + Fe2+ <=> Heme + 2 H+ (R00310, EC 4.98.1.1). Catalysed by protoporphyrin/coproporphyrin ferrochelatase: hemH (SGRAN_3753).

C5 isoprenoid biosynthesis, non-mevalonate pathway (module M00096, partly present):
Step 1: D-Glyceraldehyde 3-phosphate + Pyruvate <=> 1-Deoxy-D-xylulose 5-phosphate. Pyruvate + D-Glyceraldehyde 3-phosphate <=> 1-Deoxy-D-xylulose 5-phosphate + CO2 (R05636, EC 2.2.1.7). Catalysed by 1-deoxy-D-xylulose-5-phosphate synthase: dxs (SGRAN_3913).
Step 2: 1-Deoxy-D-xylulose 5-phosphate <=> 2-C-Methyl-D-erythritol 4-phosphate. 2-C-Methyl-D-erythritol 4-phosphate + NADP+ <=> 1-Deoxy-D-xylulose 5-phosphate + NADPH + H+ (R05688, EC 1.1.1.267). Catalysed by 1-deoxy-D-xylulose-5-phosphate reductoisomerase: dxr (SGRAN_2758).
Step 3: 2-C-Methyl-D-erythritol 4-phosphate <=> 4-(Cytidine 5'-diphospho)-2-C-methyl-D-erythritol. 2-C-Methyl-D-erythritol 4-phosphate + CTP <=> 4-(Cytidine 5'-diphospho)-2-C-methyl-D-erythritol + Diphosphate (R05633, EC 2.7.7.60). Catalysed by 2-C-methyl-D-erythritol 4-phosphate cytidylyltransferase / 2-C-methyl-D-erythritol 2,4-cyclodiphosphate synthase: ispDF (SGRAN_2204).
Step 4: 4-(Cytidine 5'-diphospho)-2-C-methyl-D-erythritol <=> 2-Phospho-4-(cytidine 5'-diphospho)-2-C-methyl-D-erythritol. 4-(Cytidine 5'-diphospho)-2-C-methyl-D-erythritol + ATP <=> 2-Phospho-4-(cytidine 5'-diphospho)-2-C-methyl-D-erythritol + ADP (R05634, EC 2.7.1.148). Catalysed by 4-diphosphocytidyl-2-C-methyl-D-erythritol kinase: ispE (SGRAN_1966).
Step 5: 2-Phospho-4-(cytidine 5'-diphospho)-2-C-methyl-D-erythritol <=> 2-C-Methyl-D-erythritol 2,4-cyclodiphosphate. 2-Phospho-4-(cytidine 5'-diphospho)-2-C-methyl-D-erythritol <=> 2-C-Methyl-D-erythritol 2,4-cyclodiphosphate + CMP (R05637, EC 4.6.1.12). Catalysed by 2-C-methyl-D-erythritol 4-phosphate cytidylyltransferase / 2-C-methyl-D-erythritol 2,4-cyclodiphosphate synthase: ispDF.
Step 6: 2-C-Methyl-D-erythritol 2,4-cyclodiphosphate <=> 1-Hydroxy-2-methyl-2-butenyl 4-diphosphate. 2-C-Methyl-D-erythritol 2,4-cyclodiphosphate + 2 Reduced ferredoxin <=> 1-Hydroxy-2-methyl-2-butenyl 4-diphosphate + H2O + 2 Oxidized ferredoxin (R08689, EC 1.17.7.1). Catalysed by (E)-4-hydroxy-3-methylbut-2-enyl-diphosphate synthase: ispG (SGRAN_1144). Alternatively: 1-Hydroxy-2-methyl-2-butenyl 4-diphosphate + H2O + Oxidized flavodoxin <=> 2-C-Methyl-D-erythritol 2,4-cyclodiphosphate + Reduced flavodoxin (R10859, EC 1.17.7.3). Catalysed by (E)-4-hydroxy-3-methylbut-2-enyl-diphosphate synthase: ispG.
Step 7: 1-Hydroxy-2-methyl-2-butenyl 4-diphosphate <=> Isopentenyl diphosphate. 1-Hydroxy-2-methyl-2-butenyl 4-diphosphate + 2 Reduced ferredoxin + 2 H+ <=> Isopentenyl diphosphate + 2 Oxidized ferredoxin + H2O (R05884, EC 1.17.7.4). Catalysed by 4-hydroxy-3-methylbut-2-en-1-yl diphosphate reductase: ispH (SGRAN_1912).
Step 8: Isopentenyl diphosphate <=> Dimethylallyl diphosphate. Reaction R01123. No gene is listed for this step.

Pimeloyl-ACP biosynthesis, BioC-BioH pathway, malonyl-ACP => pimeloyl-ACP (module M00572, partly present):
Step 1: Malonyl-[acyl-carrier protein] <=> Malonyl-[acp] methyl ester. Reaction R09543. No gene is listed for this step.
Step 2: Malonyl-[acp] methyl ester <=> 3-Ketoglutaryl-[acp] methyl ester. Malonyl-[acp] methyl ester + Malonyl-[acyl-carrier protein] <=> 3-Ketoglutaryl-[acp] methyl ester + CO2 + Acyl-carrier protein (R10115, EC 2.3.1.179). Catalysed by 3-oxoacyl-[acyl-carrier-protein] synthase II: fabF.
Step 3: 3-Ketoglutaryl-[acp] methyl ester <=> 3-Hydroxyglutaryl-[acp] methyl ester. 3-Ketoglutaryl-[acp] methyl ester + NADPH + H+ <=> 3-Hydroxyglutaryl-[acp] methyl ester + NADP+ (R10116, EC 1.1.1.100). Catalysed by 3-oxoacyl-[acyl-carrier protein] reductase: SGRAN_0461, SGRAN_1048, fabG4, fabG5, fabG2, fabG6, SGRAN_3653.
Step 4: 3-Hydroxyglutaryl-[acp] methyl ester <=> Enoylglutaryl-[acp] methyl ester. 3-Hydroxyglutaryl-[acp] methyl ester <=> Enoylglutaryl-[acp] methyl ester + H2O (R10117, EC 4.2.1.59). Catalysed by 3-hydroxyacyl-[acyl-carrier-protein] dehydratase: fabZ.
Step 5: Enoylglutaryl-[acp] methyl ester <=> Glutaryl-[acp] methyl ester. Enoylglutaryl-[acp] methyl ester + NADPH + H+ <=> Glutaryl-[acp] methyl ester + NADP+ (R10118, EC 1.3.1.10). Catalysed by enoyl-[acyl-carrier protein] reductase I: fabI.
Step 6: Glutaryl-[acp] methyl ester <=> 3-Ketopimeloyl-[acp] methyl ester. Glutaryl-[acp] methyl ester + Malonyl-[acyl-carrier protein] <=> 3-Ketopimeloyl-[acp] methyl ester + CO2 + Acyl-carrier protein (R10119, EC 2.3.1.179). Catalysed by 3-oxoacyl-[acyl-carrier-protein] synthase II: fabF.
Step 7: 3-Ketopimeloyl-[acp] methyl ester <=> 3-Hydroxypimeloyl-[acp] methyl ester. 3-Ketopimeloyl-[acp] methyl ester + NADPH + H+ <=> 3-Hydroxypimeloyl-[acp] methyl ester + NADP+ (R10120, EC 1.1.1.100). Catalysed by 3-oxoacyl-[acyl-carrier protein] reductase: SGRAN_0461, SGRAN_1048, fabG4, fabG5, fabG2, fabG6, SGRAN_3653.
Step 8: 3-Hydroxypimeloyl-[acp] methyl ester <=> Enoylpimeloyl-[acp] methyl ester. 3-Hydroxypimeloyl-[acp] methyl ester <=> Enoylpimeloyl-[acp] methyl ester + H2O (R10121, EC 4.2.1.59). Catalysed by 3-hydroxyacyl-[acyl-carrier-protein] dehydratase: fabZ.
Step 9: Enoylpimeloyl-[acp] methyl ester <=> Pimeloyl-[acyl-carrier protein] methyl ester. Enoylpimeloyl-[acp] methyl ester + NADPH + H+ <=> Pimeloyl-[acyl-carrier protein] methyl ester + NADP+ (R10122, EC 1.3.1.10). Catalysed by enoyl-[acyl-carrier protein] reductase I: fabI.
Step 10: Pimeloyl-[acyl-carrier protein] methyl ester <=> Pimeloyl-[acyl-carrier protein]. Reaction R09725. No gene is listed for this step.

PreQ1 biosynthesis, GTP => 7-Aminomethyl-7-deazaguanine (module M00988, partly present):
Step 1: GTP <=> Formamidopyrimidine nucleoside triphosphate. Reaction R00428 (folE, folE2), as in step 1 of module M00126.
Step 2: Formamidopyrimidine nucleoside triphosphate <=> 2,5-Diaminopyrimidine nucleoside triphosphate. Reaction R05046 (folE, folE2), as in step 2 of module M00126.
Step 3: 2,5-Diaminopyrimidine nucleoside triphosphate <=> 2,5-Diamino-6-(5'-triphosphoryl-3',4'-trihydroxy-2'-oxopentyl)-amino-4-oxopyrimidine. Reaction R05048 (folE, folE2), as in step 3 of module M00126.
Step 4: 2,5-Diamino-6-(5'-triphosphoryl-3',4'-trihydroxy-2'-oxopentyl)-amino-4-oxopyrimidine <=> 7,8-Dihydroneopterin 3'-triphosphate. Reaction R04639 (folE, folE2), as in step 4 of module M00126.
Step 5: 7,8-Dihydroneopterin 3'-triphosphate <=> 6-Carboxy-5,6,7,8-tetrahydropterin. Reaction R09959. No gene is listed for this step.
Step 6: 6-Carboxy-5,6,7,8-tetrahydropterin <=> 7-Carboxy-7-carbaguanine. 6-Carboxy-5,6,7,8-tetrahydropterin <=> 7-Carboxy-7-carbaguanine + Ammonia (R10002, EC 4.3.99.3). Catalysed by 7-carboxy-7-deazaguanine synthase: queE (SGRAN_2120).
Step 7: 7-Carboxy-7-carbaguanine <=> 7-Cyano-7-carbaguanine. 2 ATP + Ammonia + 7-Carboxy-7-carbaguanine <=> 2 AMP + 2 Diphosphate + 7-Cyano-7-carbaguanine (R09978, EC 6.3.4.20). Catalysed by 7-cyano-7-deazaguanine synthase: queC1 (SGRAN_2119).
Step 8: 7-Cyano-7-carbaguanine <=> 7-Aminomethyl-7-carbaguanine. 7-Aminomethyl-7-carbaguanine + 2 NADP+ <=> 7-Cyano-7-carbaguanine + 2 NADPH + 2 H+ (R07605, EC 1.7.1.13). Catalysed by 7-cyano-7-deazaguanine reductase: queF (SGRAN_3741).

De novo pyrimidine biosynthesis, glutamine (+ PRPP) => UMP (module M00051, partly present):
Step 1: L-Glutamine <=> Carbamoyl phosphate. 2 ATP + L-Glutamine + HCO3- + H2O <=> 2 ADP + Orthophosphate + L-Glutamate + Carbamoyl phosphate (R00575, EC 6.3.5.5). Catalysed by carbamoyl-phosphate synthase large subunit: carB (SGRAN_3146); carbamoyl-phosphate synthase small subunit: carA (SGRAN_3147).
Step 2: Carbamoyl phosphate <=> N-Carbamoyl-L-aspartate. Carbamoyl phosphate + L-Aspartate <=> Orthophosphate + N-Carbamoyl-L-aspartate (R01397, EC 2.1.3.2). Catalysed by aspartate carbamoyltransferase catalytic subunit: pyrB (SGRAN_2628).
Step 3: N-Carbamoyl-L-aspartate <=> (S)-Dihydroorotate. (S)-Dihydroorotate + H2O <=> N-Carbamoyl-L-aspartate (R01993, EC 3.5.2.3). Catalysed by dihydroorotase: pyrC (SGRAN_2629), pyrC2 (SGRAN_3056).
Step 4: (S)-Dihydroorotate <=> Orotate. (S)-Dihydroorotate + Quinone <=> Orotate + Hydroquinone (R01868, EC 1.3.5.2). Catalysed by dihydroorotate dehydrogenase: pyrD (SGRAN_1374).
Step 5: Orotate + 5-Phospho-alpha-D-ribose 1-diphosphate <=> Orotidine 5'-phosphate. Orotidine 5'-phosphate + Diphosphate <=> Orotate + 5-Phospho-alpha-D-ribose 1-diphosphate (R01870, EC 2.4.2.10). Catalysed by orotate phosphoribosyltransferase: pyrE (SGRAN_3028).
Step 6: Orotidine 5'-phosphate <=> UMP. Orotidine 5'-phosphate <=> UMP + CO2 (R00965, EC 4.1.1.23). Catalysed by orotidine-5'-phosphate decarboxylase: pyrF (SGRAN_2276), pyrF2 (SGRAN_2417).

Ubiquinone biosynthesis, prokaryotes, chorismate (+ polyprenyl-PP) => ubiquinol (module M00117, partly present):
Step 1: Chorismate <=> 4-Hydroxybenzoate. Reaction R01302. No gene is listed for this step.
Step 2: 4-Hydroxybenzoate + all-trans-Polyprenyl diphosphate <=> 4-Hydroxy-3-polyprenylbenzoate. all-trans-Polyprenyl diphosphate + 4-Hydroxybenzoate <=> 4-Hydroxy-3-polyprenylbenzoate + Diphosphate (R05000, EC 2.5.1.39). Catalysed by 4-hydroxybenzoate polyprenyltransferase: ubiA (SGRAN_0768).
Step 3: 4-Hydroxy-3-polyprenylbenzoate <=> 2-Polyprenylphenol. Reaction R04985. No gene is listed for this step.
Step 4: 2-Polyprenylphenol <=> 2-Polyprenyl-6-hydroxyphenol. Reaction R08768. No gene is listed for this step.
Step 5: 2-Polyprenyl-6-hydroxyphenol <=> 2-Polyprenyl-6-methoxyphenol. 2-Polyprenyl-6-hydroxyphenol + S-Adenosyl-L-methionine <=> 2-Polyprenyl-6-methoxyphenol + S-Adenosyl-L-homocysteine (R08769, EC 2.1.1.222). Catalysed by 2-polyprenyl-6-hydroxyphenyl methylase / 3-demethylubiquinone-9 3-methyltransferase: ubiG (SGRAN_1548).
Step 6: 2-Polyprenyl-6-methoxyphenol <=> 2-Methoxy-6-all-trans-polyprenyl-1,4-benzoquinol. 2-Polyprenyl-6-methoxyphenol + Oxygen <=> 2-Methoxy-6-all-trans-polyprenyl-1,4-benzoquinol + H2O (R12658, EC 1.14.13.-). Catalysed by 2-octaprenyl-6-methoxyphenol hydroxylase: ubiH (SGRAN_3890).
Step 7: 2-Methoxy-6-all-trans-polyprenyl-1,4-benzoquinol <=> 5-Methoxy-2-methyl-3-(all-trans-polyprenyl)benzene-1,4-diol. S-Adenosyl-L-methionine + 2-Methoxy-6-all-trans-polyprenyl-1,4-benzoquinol <=> S-Adenosyl-L-homocysteine + 5-Methoxy-2-methyl-3-(all-trans-polyprenyl)benzene-1,4-diol (R09737, EC 2.1.1.201). Catalysed by demethylmenaquinone methyltransferase / 2-methoxy-6-polyprenyl-1,4-benzoquinol methylase: ubiE (SGRAN_0726).
Step 8: 5-Methoxy-2-methyl-3-(all-trans-polyprenyl)benzene-1,4-diol <=> 3-Demethylubiquinol. 5-Methoxy-2-methyl-3-(all-trans-polyprenyl)benzene-1,4-diol + Reduced acceptor + Oxygen <=> 3-Demethylubiquinol + Acceptor + H2O (R12067, EC 1.14.99.60). Catalysed by 3-demethoxyubiquinol 3-hydroxylase: coq7 (SGRAN_0781).
Step 9: 3-Demethylubiquinol <=> Ubiquinol. S-Adenosyl-L-methionine + 3-Demethylubiquinol <=> S-Adenosyl-L-homocysteine + Ubiquinol (R12657, EC 2.1.1.64). Catalysed by 2-polyprenyl-6-hydroxyphenyl methylase / 3-demethylubiquinone-9 3-methyltransferase: ubiG.

Siroheme biosynthesis, glutamyl-tRNA => siroheme (module M00846, partly present):
Step 1: L-Glutamyl-tRNA(Glu) <=> (S)-4-Amino-5-oxopentanoate. Reaction R04109. No gene is listed for this step.
Step 2: (S)-4-Amino-5-oxopentanoate <=> 5-Aminolevulinate. Reaction R02272. No gene is listed for this step.
Step 3: 5-Aminolevulinate <=> Porphobilinogen. Reaction R00036 (hemB), as in step 4 of module M00121.
Step 4: Porphobilinogen <=> Hydroxymethylbilane. Reaction R00084 (hemC), as in step 5 of module M00121.
Step 5: Hydroxymethylbilane <=> Uroporphyrinogen III. Reaction R03165 (SGRAN_0239), as in step 6 of module M00121.
Step 6: Uroporphyrinogen III <=> Precorrin 2. 2 S-Adenosyl-L-methionine + Uroporphyrinogen III <=> 2 S-Adenosyl-L-homocysteine + Precorrin 2 (R03194, EC 2.1.1.107). Catalysed by uroporphyrin-III C-methyltransferase / precorrin-2 dehydrogenase / sirohydrochlorin ferrochelatase: SGRAN_3531; uroporphyrin-III C-methyltransferase: cysG (SGRAN_2475).
Step 7: Precorrin 2 <=> Sirohydrochlorin. Precorrin 2 + NAD+ <=> Sirohydrochlorin + NADH + H+ (R03947, EC 1.3.1.76). Catalysed by uroporphyrin-III C-methyltransferase / precorrin-2 dehydrogenase / sirohydrochlorin ferrochelatase: SGRAN_3531.
Step 8: Sirohydrochlorin <=> Siroheme. Siroheme + 2 H+ <=> Fe2+ + Sirohydrochlorin (R02864, EC 4.99.1.4). Catalysed by uroporphyrin-III C-methyltransferase / precorrin-2 dehydrogenase / sirohydrochlorin ferrochelatase: SGRAN_3531.

NAD biosynthesis, tryptophan => quinolinate => NAD (module M00912, partly present):
Step 1: L-Tryptophan <=> L-Formylkynurenine. L-Tryptophan + Oxygen <=> L-Formylkynurenine (R00678, EC 1.13.11.11). Catalysed by tryptophan 2,3-dioxygenase: SGRAN_3415.
Step 2: L-Formylkynurenine <=> L-Kynurenine. Reaction R01959. No gene is listed for this step.
Step 3: L-Kynurenine <=> 3-Hydroxy-L-kynurenine. Reaction R01960. No gene is listed for this step.
Step 4: 3-Hydroxy-L-kynurenine <=> 3-Hydroxyanthranilate. 3-Hydroxy-L-kynurenine + H2O <=> 3-Hydroxyanthranilate + L-Alanine (R02668, EC 3.7.1.3). Catalysed by kynureninase: SGRAN_3416, kynU (SGRAN_3565).
Step 5: 3-Hydroxyanthranilate <=> 2-Amino-3-carboxymuconate semialdehyde. 3-Hydroxyanthranilate + Oxygen <=> 2-Amino-3-carboxymuconate semialdehyde (R02665, EC 1.13.11.6). Catalysed by 3-hydroxyanthranilate 3,4-dioxygenase: nbaC (SGRAN_3549).
Step 6: 2-Amino-3-carboxymuconate semialdehyde <=> Quinolinate. Quinolinate + H2O <=> 2-Amino-3-carboxymuconate semialdehyde (R04293). Non-enzymatic.
Step 7: Quinolinate <=> Nicotinate D-ribonucleotide. Reaction R03348 (nadC), as in step 3 of module M00115.
Step 8: Nicotinate D-ribonucleotide <=> Deamino-NAD+. Reaction R03005 (nadD), as in step 4 of module M00115.
Step 9: Deamino-NAD+ <=> NAD+. Reaction R00189 (nadE), as in step 5 of module M00115.

Ubiquinone biosynthesis, O2-independent, prokaryotes, chorismate (+ polyprenyl-PP) => ubiquinol (module M00989, partly present):
Step 1: Chorismate <=> 4-Hydroxybenzoate. Reaction R01302. No gene is listed for this step.
Step 2: 4-Hydroxybenzoate + all-trans-Polyprenyl diphosphate <=> 4-Hydroxy-3-polyprenylbenzoate. Reaction R05000 (ubiA), as in step 2 of module M00117.
Step 3: 4-Hydroxy-3-polyprenylbenzoate <=> 2-Polyprenylphenol. Reaction R04985. No gene is listed for this step.
Step 4: 2-Polyprenylphenol <=> 2-Polyprenyl-6-hydroxyphenol. 2-Polyprenylphenol + Prephenate + Acceptor <=> 2-Polyprenyl-6-hydroxyphenol + Phenylpyruvate + CO2 + Reduced acceptor (R13439, EC 1.97.1.15). Catalysed by 2-(all-trans-polyprenyl)phenol 6-hydroxylase (prephenate) UbiU: yhbU (SGRAN_3859); 2-(all-trans-polyprenyl)phenol 6-hydroxylase (prephenate) UbiV: yhbV (SGRAN_3860).
Step 5: 2-Polyprenyl-6-hydroxyphenol <=> 2-Polyprenyl-6-methoxyphenol. Reaction R08769 (ubiG), as in step 5 of module M00117.
Step 6: 2-Polyprenyl-6-methoxyphenol <=> 2-Methoxy-6-all-trans-polyprenyl-1,4-benzoquinol. 2-Polyprenyl-6-methoxyphenol + Prephenate + Acceptor <=> 2-Methoxy-6-all-trans-polyprenyl-1,4-benzoquinol + Phenylpyruvate + CO2 + Reduced acceptor (R13440, EC 1.97.1.15). Catalysed by 2-(all-trans-polyprenyl)phenol 6-hydroxylase (prephenate) UbiU: yhbU; 2-(all-trans-polyprenyl)phenol 6-hydroxylase (prephenate) UbiV: yhbV.
Step 7: 2-Methoxy-6-all-trans-polyprenyl-1,4-benzoquinol <=> 5-Methoxy-2-methyl-3-(all-trans-polyprenyl)benzene-1,4-diol. Reaction R09737 (ubiE), as in step 7 of module M00117.
Step 8: 5-Methoxy-2-methyl-3-(all-trans-polyprenyl)benzene-1,4-diol <=> 3-Demethylubiquinol. 5-Methoxy-2-methyl-3-(all-trans-polyprenyl)benzene-1,4-diol + Prephenate + Acceptor <=> 3-Demethylubiquinol + Phenylpyruvate + CO2 + Reduced acceptor (R13441, EC 1.97.1.15). Catalysed by 2-(all-trans-polyprenyl)phenol 6-hydroxylase (prephenate) UbiU: yhbU; 2-(all-trans-polyprenyl)phenol 6-hydroxylase (prephenate) UbiV: yhbV.
Step 9: 3-Demethylubiquinol <=> Ubiquinol. Reaction R12657 (ubiG), as in step 9 of module M00117.

Thiamine biosynthesis, prokaryotes, AIR (+ DXP/tyrosine) => TMP/TPP (module M00127, partly present):
Step 1: Sulfur-carrier protein <=> Adenylyl-[sulfur-carrier protein]. Reaction R07459. No gene is listed for this step.
Step 2: Adenylyl-[sulfur-carrier protein] <=> Thiocarboxy-[sulfur-carrier protein]. Reaction R07461. No gene is listed for this step.
Step 3: New starting compound: L-Tyrosine <=> Iminoglycine. Reaction R10246. No gene is listed for this step.
Step 4: 1-Deoxy-D-xylulose 5-phosphate + Iminoglycine + Thiocarboxy-[sulfur-carrier protein] <=> 2-[(2R,5Z)-2-Carboxy-4-methylthiazol-5(2H)-ylidene]ethyl phosphate. 1-Deoxy-D-xylulose 5-phosphate + Iminoglycine + Thiocarboxy-[sulfur-carrier protein] <=> 2-[(2R,5Z)-2-Carboxy-4-methylthiazol-5(2H)-ylidene]ethyl phosphate + Sulfur-carrier protein + 2 H2O (R10247, EC 2.8.1.10). Catalysed by thiazole synthase: thiG (SGRAN_3066).
Step 5: 2-[(2R,5Z)-2-Carboxy-4-methylthiazol-5(2H)-ylidene]ethyl phosphate <=> 2-(2-Carboxy-4-methylthiazol-5-yl)ethyl phosphate. Reaction R09977. No gene is listed for this step.
Step 6: New starting compound: Aminoimidazole ribotide <=> 4-Amino-2-methyl-5-(phosphooxymethyl)pyrimidine. Aminoimidazole ribotide + S-Adenosyl-L-methionine <=> 4-Amino-2-methyl-5-(phosphooxymethyl)pyrimidine + 5'-Deoxyadenosine + L-Methionine + Formate + CO (R03472, EC 4.1.99.17). Catalysed by phosphomethylpyrimidine synthase: thiC (SGRAN_3918).
